B_producta (DriesClose/Validation-PaRMMoSaHN): L-tyrosine biosynthesis I
Organism: an organism or community that the file does not name
4 reactions and 4 genes.

1. L-Tryptophan:2-oxoglutarate aminotransferase (rxn00483_c0), EC 2.6.1.1, 2.6.1.57, 2.6.1.27
   2-Oxoglutarate + L-Tryptophan <=> L-Glutamate + Indolepyruvate  (cytosol)
   Genes: OCPOBL_02380 or OCPOBL_04985
   KEGG R00684; MetaNetX MNXR104947

2. 5-Hydroxy-L-tryptophan:2-oxoglutarate aminotransferase (rxn01947_c0), EC 2.6.1.1, 2.6.1.57, 2.6.1.27
   2-Oxoglutarate + 5-Hydroxy-L-tryptophan <=> L-Glutamate + 5-Hydroxyindolepyruvate  (cytosol)
   Genes: OCPOBL_02380 or OCPOBL_04985
   MetaNetX MNXR107675

3. Chorismate pyruvatemutase (rxn01256_c0), EC 5.4.99.5
   Chorismate => Prephenate  (cytosol)
   Genes: OCPOBL_04885
   KEGG R01715; MetaNetX MNXR96708

4. Prephenate:NAD+ oxidoreductase(decarboxylating) (rxn01268_c0), EC 1.3.1.12
   NAD + Prephenate => CO2 + NADH + p-hydroxyphenylpyruvate  (cytosol)
   Genes: OCPOBL_08630
   KEGG R01728; MetaNetX MNXR103121

Genes: OCPOBL_02380, OCPOBL_04985, OCPOBL_04885, OCPOBL_08630